One subsystem of blankName (saracardoso/Metabolic_Models), a genome-scale metabolic model of Homo sapiens: 39 reactions and 38 genes.

1. MAR02368, EC 1.14.19.3
   H+ + linoleoyl-CoA + NADPH + O2 → gamma-linolenoyl-CoA + 2 H2O + NADP+  (cytosol)
   Genes: FADS2 or FADS1 or FADS3

2. MAR02371, EC 2.3.1.199
   gamma-linolenoyl-CoA + H+ + malonyl-CoA → 3-oxo-dihomo-gamma-linolenoyl-CoA + CO2 + CoA  (cytosol)
   Genes: ELOVL5 or ELOVL1 or ELOVL4 or ELOVL3 or ELOVL7 or ELOVL6 or ELOVL2
   Evidence: PMID 10970790, 10970790

3. MAR02374
   3-oxo-dihomo-gamma-linolenoyl-CoA + H+ + NADPH → 3(S)-hydroxy-dihomo-gamma-linolenoyl-CoA + NADP+  (cytosol)

4. MAR02376
   3(S)-hydroxy-dihomo-gamma-linolenoyl-CoA → H2O + trans-2-cis,cis,cis-8,11,14-eicosatetraenoyl-CoA  (cytosol)

5. MAR02378, EC 1.3.1.93
   H+ + NADPH + trans-2-cis,cis,cis-8,11,14-eicosatetraenoyl-CoA → dihomo-gamma-linolenoyl-CoA + NADP+  (cytosol)
   Genes: TECR or TECRL
   Evidence: PMID 10970790, 10970790

6. MAR02380, EC 1.14.19.-
   dihomo-gamma-linolenoyl-CoA + H+ + NADPH + O2 → arachidonyl-CoA + 2 H2O + NADP+  (cytosol)
   Genes: FADS2 or FADS1 or FADS3 Closed in the default model.

7. MAR02383, EC 2.3.1.199
   arachidonyl-CoA + H+ + malonyl-CoA → 3-oxo-docosa-7,10,13,16-all-cis-tetraenoyl-CoA + CO2 + CoA  (cytosol)
   Genes: ELOVL5 or ELOVL1 or ELOVL4 or ELOVL3 or ELOVL7 or ELOVL6 or ELOVL2
   Evidence: PMID 10970790, 10970790

8. MAR02387, EC 1.1.1.330
   3-oxo-docosa-7,10,13,16-all-cis-tetraenoyl-CoA + H+ + NADPH → 3(S)-hydroxy-docosa-7,10,13,16-all-cis-tetraenoyl-CoA + NADP+  (cytosol)
   Genes: HSD17B12
   Evidence: PMID 10970790, 10970790

9. MAR02389, EC 4.2.1.134
   3(S)-hydroxy-docosa-7,10,13,16-all-cis-tetraenoyl-CoA → (2E,7Z,10Z,13Z,16Z)-docosapentaenoyl-CoA + H2O  (cytosol)
   Genes: HACD3 or HIGD2A or HACD1 or HACD4 or HACD2
   Evidence: PMID 10970790, 10970790

10. MAR02391
   (2E,7Z,10Z,13Z,16Z)-docosapentaenoyl-CoA + H+ + NADPH → (7Z,10Z,13Z,16Z)-docosatetraenoyl-CoA + NADP+  (cytosol)

11. MAR02393
   (7Z,10Z,13Z,16Z)-docosatetraenoyl-CoA + H+ + NADPH + O2 → (4Z,7Z,10Z,13Z,16Z)-docosapentaenoyl-CoA + 2 H2O + NADP+  (cytosol) Closed in the default model.

12. MAR02395, EC 2.3.1.199
   (7Z,10Z,13Z,16Z)-docosatetraenoyl-CoA + H+ + malonyl-CoA → 3-oxo-tetracosa-9,12,15,18-all-cis-tetraenoyl-CoA + CO2 + CoA  (cytosol)
   Genes: ELOVL5 or ELOVL1 or ELOVL4 or ELOVL3 or ELOVL7 or ELOVL6 or ELOVL2

13. MAR02397, EC 1.1.1.330
   3-oxo-tetracosa-9,12,15,18-all-cis-tetraenoyl-CoA + H+ + NADPH → 3(S)-hydroxy-tetracosa-12,15,18,21-all-cis-tetraenoyl-CoA + NADP+  (cytosol)
   Genes: HSD17B12
   Evidence: PMID 10970790, 10970790

14. MAR02399, EC 4.2.1.134
   3(S)-hydroxy-tetracosa-12,15,18,21-all-cis-tetraenoyl-CoA → 2-trans-9,12,15,18-all-cis-tetracosapentaenoyl-CoA + H2O  (cytosol)
   Genes: HACD3 or HIGD2A or HACD1 or HACD4 or HACD2
   Evidence: PMID 10970790, 10970790

15. MAR02401, EC 1.3.1.93
   2-trans-9,12,15,18-all-cis-tetracosapentaenoyl-CoA + H+ + NADPH → (9Z,12Z,15Z,18Z)-tetracosatetraenoyl-CoA + NADP+  (cytosol)
   Genes: TECR or TECRL
   Evidence: PMID 10970790, 10970790

16. MAR02403
   (9Z,12Z,15Z,18Z)-tetracosatetraenoyl-CoA + H+ + NADPH + O2 → (6Z,9Z,12Z,15Z,18Z)-tetracosapentaenoyl-CoA + 2 H2O + NADP+  (cytosol)

17. MAR02415, EC 2.3.1.199
   dihomo-gamma-linolenoyl-CoA + H+ + malonyl-CoA → 3-oxo-docosa-cis,cis,cis-10,13,16-trienoyl-CoA + CO2 + CoA  (cytosol)
   Genes: ELOVL5 or ELOVL1 or ELOVL4 or ELOVL3 or ELOVL7 or ELOVL6 or ELOVL2
   Evidence: PMID 10970790, 10970790

18. MAR02417, EC 1.1.1.330
   3-oxo-docosa-cis,cis,cis-10,13,16-trienoyl-CoA + H+ + NADPH → 3(S)-hydroxy-10,13,16-all-cis-docosatrienoyl-CoA + NADP+  (cytosol)
   Genes: HSD17B12
   Evidence: PMID 10970790, 10970790

19. MAR02419, EC 4.2.1.134
   3(S)-hydroxy-10,13,16-all-cis-docosatrienoyl-CoA → H2O + trans,cis,cis,cis-2,10,13,16-docosatetraenoyl-CoA  (cytosol)
   Genes: HACD3 or HIGD2A or HACD1 or HACD4 or HACD2
   Evidence: PMID 10970790, 10970790

20. MAR02421, EC 1.3.1.93
   H+ + NADPH + trans,cis,cis,cis-2,10,13,16-docosatetraenoyl-CoA → 10,13,16-docosatrienoyl-CoA + NADP+  (cytosol)
   Genes: TECR or TECRL
   Evidence: PMID 10970790, 10970790

21. MAR02408, EC 1.3.3.6
   (6Z,9Z,12Z,15Z,18Z)-tetracosapentaenoyl-CoA + O2 → H2O2 + trans-2-all-cis-6,9,12,15,18-tetracosahexaenoyl-CoA  (peroxisome)
   Genes: ACOX3 or ACOX1
   Evidence: PMID 11734209, 11734209

22. MAR02409, EC 4.2.1.17
   H2O + trans-2-all-cis-6,9,12,15,18-tetracosahexaenoyl-CoA → 3(S)-hydroxy-tetracosa-6,9,12,15,18-all-cis-pentaenoyl-CoA  (peroxisome)
   Genes: HADHA and EHHADH and ECI1 and ECI2
   Evidence: PMID 11734209, 11734209

23. MAR02410, EC 1.1.1.35, 1.1.1.211
   3(S)-hydroxy-tetracosa-6,9,12,15,18-all-cis-pentaenoyl-CoA + NAD+ → 3-oxo-all-cis-6,9,12,15,18-tetracosapentaenoyl-CoA + H+ + NADH  (peroxisome)
   Genes: ACAA1 and EHHADH and HSD17B4
   Evidence: PMID 11734209, 11734209

24. MAR02411, EC 2.3.1.16
   3-oxo-all-cis-6,9,12,15,18-tetracosapentaenoyl-CoA + CoA → (4Z,7Z,10Z,13Z,16Z)-docosapentaenoyl-CoA + acetyl-CoA  (peroxisome)
   Genes: ACAA1 and MYO5B
   Evidence: PMID 11734209, 11734209

25. MAR02423, EC 2.3.1.199
   H+ + linoleoyl-CoA + malonyl-CoA → 3-oxoeicosa-cis,cis-11,14-dienoyl-CoA + CO2 + CoA  (cytosol)
   Genes: ELOVL5 or ELOVL1 or ELOVL4 or ELOVL3 or ELOVL7 or ELOVL6 or ELOVL2
   Evidence: PMID 10970790, 10970790

26. MAR02426, EC 1.1.1.330
   3-oxoeicosa-cis,cis-11,14-dienoyl-CoA + H+ + NADPH → (3S)-hydroxy-eicosa-cis,cis-11,14-dienoyl-CoA + NADP+  (cytosol)
   Genes: HSD17B12
   Evidence: PMID 10970790, 10970790

27. MAR02428, EC 4.2.1.134
   (3S)-hydroxy-eicosa-cis,cis-11,14-dienoyl-CoA → H2O + trans,cis,cis-2,11,14-eicosatrienoyl-CoA  (cytosol)
   Genes: HACD3 or HIGD2A or HACD1 or HACD4 or HACD2
   Evidence: PMID 10970790, 10970790

28. MAR02430, EC 1.3.1.93
   H+ + NADPH + trans,cis,cis-2,11,14-eicosatrienoyl-CoA → (11Z,14Z)-eicosadienoyl-CoA + NADP+  (cytosol)
   Genes: TECR or TECRL
   Evidence: PMID 10970790, 10970790

29. MAR02433, EC 2.3.1.199
   (11Z,14Z)-eicosadienoyl-CoA + H+ + malonyl-CoA → 3-oxodocasa-cis,cis-13,16-dienoyl-CoA + CO2 + CoA  (cytosol)
   Genes: ELOVL5 or ELOVL1 or ELOVL4 or ELOVL3 or ELOVL7 or ELOVL6 or ELOVL2
   Evidence: PMID 10970790, 10970790

30. MAR02434, EC 1.1.1.330
   3-oxodocasa-cis,cis-13,16-dienoyl-CoA + H+ + NADPH → (3S)-hydroxy-docasa-cis,cis-13,16-dienoyl-CoA + NADP+  (cytosol)
   Genes: HSD17B12
   Evidence: PMID 10970790, 10970790

31. MAR02435, EC 4.2.1.134
   (3S)-hydroxy-docasa-cis,cis-13,16-dienoyl-CoA → H2O + trans,cis,cis-2,13,16-docasatrienoyl-CoA  (cytosol)
   Genes: HACD3 or HIGD2A or HACD1 or HACD4 or HACD2
   Evidence: PMID 10970790, 10970790

32. MAR02436, EC 1.3.1.93
   H+ + NADPH + trans,cis,cis-2,13,16-docasatrienoyl-CoA → (13Z,16Z)-docosadienoyl-CoA + NADP+  (cytosol)
   Genes: TECR or TECRL
   Evidence: PMID 10970790, 10970790

33. MAR03452, EC 1.3.8.7, 1.3.8.8, 1.3.8.9, 1.3.99.-
   FAD + gamma-linolenoyl-CoA → (2E,6Z,9Z,12Z)-octadecatetraenoyl-CoA + FADH2  (mitochondria)
   Genes: ACADVL or ACADL or ACADM or ACAD9
   Evidence: PMID 10407780, 7775433

34. MAR03453, EC 4.2.1.17
   (2E,6Z,9Z,12Z)-octadecatetraenoyl-CoA + H2O → 3(S)-hydroxy-(6Z,9Z,12Z)-octadecatrienoyl-CoA  (mitochondria)
   Genes: HADHA and EHHADH and ECHS1
   Evidence: PMID 10407780, 7775433

35. MAR03454, EC 1.1.1.35, 1.1.1.211
   3(S)-hydroxy-(6Z,9Z,12Z)-octadecatrienoyl-CoA + NAD+ ⇌ 3-oxo-(6Z,9Z,12Z)-octadecatrienoyl-CoA + H+ + NADH  (mitochondria)
   Genes: HSD17B10 and HADHA and HADH
   Evidence: PMID 10407780, 7775433

36. MAR03455, EC 2.3.1.16, 1.1.1.211
   (4Z,7Z,10Z)-hexadecatrienoyl-CoA + acetyl-CoA ⇌ 3-oxo-(6Z,9Z,12Z)-octadecatrienoyl-CoA + CoA  (mitochondria)
   Genes: HADHA and HADHB and ACAA2
   Evidence: PMID 10407780, 7775433

37. MAR03456, EC 1.3.8.7, 1.3.8.8, 1.3.8.9, 1.3.99.-
   (4Z,7Z,10Z)-hexadecatrienoyl-CoA + O2 → (2E,4Z,7Z,10Z)-hexadecatetraenoyl-CoA + H2O2  (mitochondria)
   Genes: ACADVL or ACADL or ACADM or ACAD9
   Evidence: PMID 10407780, 7775433

38. MAR03457, EC 1.3.1.34
   (2E,4Z,7Z,10Z)-hexadecatetraenoyl-CoA + H+ + NADPH ⇌ (3Z,7Z,10Z)-hexadecatrienoyl-CoA + NADP+  (mitochondria)
   Genes: DECR1 or DECR2
   Evidence: PMID 10407780, 7775433

39. MAR03458, EC 5.3.3.8
   (3Z,7Z,10Z)-hexadecatrienoyl-CoA → trans,cis,cis-2,7,10-hexadecatrienoyl-CoA  (mitochondria)
   Genes: ECI1 or ECI2
   Evidence: PMID 10407780, 7775433

Genes: FADS2, FADS1, FADS3, ELOVL5, ELOVL1, ELOVL4, ELOVL3, ELOVL7, ELOVL6, ELOVL2, TECR, TECRL, HSD17B12, HACD3, HIGD2A, HACD1, HACD4, HACD2, ACOX3, ACOX1, HADHA, EHHADH, ECI1, ECI2, ACAA1, HSD17B4, MYO5B, ACADVL, ACADL, ACADM, ACAD9, ECHS1, HSD17B10, HADH, HADHB, ACAA2, DECR1, DECR2

Subsystem: Omega-6 fatty acid metabolism